Arginine and proline metabolism in Rhodococcus equi (strain 103S)
Subsystem of Path2Models BMID000000141792, a genome-scale metabolic model of Rhodococcus equi (strain 103S). It holds 50 reactions and 134 genes.
The model assigns no subsystems; reactions are grouped by the KEGG pathway of their KEGG reaction, so a group may be only a fragment of its pathway. Arrows are two-way because the pipeline did not curate directions.

- H(+) + L-glutamine zwitterion + ADP + phosphate ⇌ NH4(+) + ATP + L-glutamate in the intracellular. L-Glutamate:ammonia ligase (ADP-forming) (EC 6.3.1.2), encoded by REQ_28480 or REQ_28630 or REQ_39480 or REQ_42780 or REQ_45740 or REQ_20460 or MetaCyc_GHKP_2745_MONOMER or MetaCyc_GHKP_2760_MONOMER or MetaCyc_GHKP_3827_MONOMER or MetaCyc_GHKP_4140_MONOMER or MetaCyc_GHKP_4427_MONOMER.
- H2O + NAD(+) + L-glutamate ⇌ H(+) + NADH(2-) + NH4(+) + 2-oxoglutarate in the intracellular. L-glutamate:NAD+ oxidoreductase (deaminating) (EC 1.4.1.2, 1.4.1.3, 1.4.1.4), encoded by REQ_30320 or REQ_41910 or REQ_30510 or REQ_00440 or REQ_00450 or REQ_25330 or REQ_25340.
- H2O + NADP(+) + L-glutamate ⇌ H(+) + NH4(+) + 2-oxoglutarate + NADPH in the intracellular. L-Glutamate:NADP+ oxidoreductase (deaminating) (EC 1.4.1.13, 1.4.1.2, 1.4.1.3, 1.4.1.4), encoded by REQ_30510 or REQ_00440 or REQ_00450 or REQ_25330 or REQ_25340 or REQ_30320 or REQ_41910 or MetaCyc_GHKP_2927_MONOMER or MetaCyc_GHKP_2946_MONOMER or MetaCyc_GHKP_4055_MONOMER or MetaCyc_GHKP_46_MONOMER or MetaCyc_GHKP_47_MONOMER or MetaCyc_GHKP_2447_MONOMER or MetaCyc_GHKP_2448_MONOMER.
- 2-oxoglutarate + N(2)-acetyl-L-ornithine zwitterion ⇌ 2-acetamido-5-oxopentanoate + L-glutamate in the intracellular. N2-Acetyl-L-ornithine:2-oxoglutarate aminotransferase (EC 2.6.1.11), encoded by REQ_24860 or MetaCyc_GHKP_2402_MONOMER.
- H(+) + N-acetyl-L-gamma-glutamyl phosphate(3-) + NADPH ⇌ 2-acetamido-5-oxopentanoate + NADP(+) + phosphate in the intracellular. N-acetyl-L-glutamate-5-semialdehyde:NADP+ 5-oxidoreductase (phosphrylating) (EC 1.2.1.38), encoded by REQ_24890 or MetaCyc_GHKP_2405_MONOMER.
- 2 H2O + (S)-1-pyrroline-5-carboxylate + NADP(+) ⇌ H(+) + NADPH + L-glutamate in the intracellular. (S)-1-pyrroline-5-carboxylate:NADP+ oxidoreductase (EC 1.5.1.12), encoded by REQ_14220 or MetaCyc_GHKP_1366_MONOMER.
- H2O + L-glutamine zwitterion ⇌ NH4(+) + L-glutamate in the intracellular. L-Glutamine amidohydrolase (EC 1.4.1.13, 1.4.7.1, 3.5.1.2, 3.5.1.38, 4.3.3.6, 6.3.5.4, 6.3.5.5), encoded by REQ_20460 or REQ_28480 or REQ_28630 or REQ_39480 or REQ_42780 or REQ_45740 or MetaCyc_GHKP_46_MONOMER or MetaCyc_GHKP_47_MONOMER or MetaCyc_GHKP_320_MONOMER or MetaCyc_GHKP_443_MONOMER or MetaCyc_GHKP_953_MONOMER or MetaCyc_GHKP_1276_MONOMER or MetaCyc_GHKP_1971_MONOMER or MetaCyc_GHKP_2093_MONOMER or MetaCyc_GHKP_2094_MONOMER or MetaCyc_GHKP_2447_MONOMER or MetaCyc_GHKP_2448_MONOMER or MetaCyc_GHKP_2727_MONOMER or MetaCyc_GHKP_3029_MONOMER or MetaCyc_GHKP_3478_MONOMER or MetaCyc_GHKP_3830_MONOMER.
- 2 H2O + (S)-1-pyrroline-5-carboxylate + NAD(+) ⇌ H(+) + NADH(2-) + L-glutamate in the intracellular. (S)-1-pyrroline-5-carboxylate:NAD+ oxidoreductase (EC 1.5.1.-, 1.5.1.12), encoded by REQ_14220.
- H(+) + CoA + N-acetyl-L-glutamate(2-) ⇌ acetyl-CoA(4-) + L-glutamate in the intracellular. acetyl-CoA:L-glutamate N-acetyltransferase (EC 2.1.4.1, 2.3.1.1), encoded by REQ_19500 or REQ_24880 or MetaCyc_GHKP_2404_MONOMER.
- L-ornithinium(1+) + N-acetyl-L-glutamate(2-) ⇌ N(2)-acetyl-L-ornithine zwitterion + L-glutamate in the intracellular. N2-Acetyl-L-ornithine:L-glutamate N-acetyltransferase (EC 2.3.1.35), encoded by REQ_24880 or MetaCyc_GHKP_2404_MONOMER.
- H2O + N(2)-acetyl-L-ornithine zwitterion ⇌ L-ornithinium(1+) + acetate in the intracellular. N2-Acetyl-L-ornithine amidohydrolase (EC 3.5.1.14, 3.5.1.16), encoded by REQ_24880 or MetaCyc_GHKP_3548_MONOMER.
- H(+) + L-citrulline zwitterion + phosphate ⇌ L-ornithinium(1+) + carbamoyl phosphate(2-) in the intracellular. Carbamoyl-phosphate:L-ornithine carbamoyltransferase (EC 2.1.3.3), encoded by REQ_24850 or MetaCyc_GHKP_2401_MONOMER.
- L-ornithinium(1+) + 2-oxoglutarate ⇌ L-glutamic 5-semialdehyde zwitterion + L-glutamate in the intracellular. L-Ornithine:2-oxo-acid aminotransferase (EC 2.6.1.13), encoded by REQ_35430.
- H2O + L-glutamic 5-semialdehyde zwitterion + NAD(+) ⇌ 2 H(+) + NADH(2-) + L-glutamate in the intracellular. L-Glutamate 5-semialdehyde:NAD+ oxidoreductase (EC 1.5.1.12), encoded by REQ_14220.
- ATP + L-glutamate ⇌ L-gamma-glutamyl phosphate(2-) + ADP in the intracellular. ATP:L-glutamate 5-phosphotransferase (EC 2.7.2.11), encoded by REQ_29810 or MetaCyc_GHKP_2878_MONOMER.
- H(+) + L-gamma-glutamyl phosphate(2-) + NADPH ⇌ L-glutamic 5-semialdehyde zwitterion + NADP(+) + phosphate in the intracellular. L-glutamate-5-semialdehyde:NADP+ 5-oxidoreductase (phosphorylating) (EC 1.2.1.41), encoded by REQ_29700 or MetaCyc_GHKP_2867_MONOMER.
- H(+) + H2O + (S)-1-pyrroline-5-carboxylate ⇌ L-glutamic 5-semialdehyde zwitterion in the intracellular. R03314, no gene assigned.
- 2 H(+) + (S)-1-pyrroline-5-carboxylate + NADPH ⇌ L-proline + NADP(+) in the intracellular. L-Proline:NADP+ 5-oxidoreductase (EC 1.5.1.2), encoded by REQ_37720 or REQ_14230 or MetaCyc_GHKP_3654_MONOMER.
- H(+) + H(+) + NADPH + 1-pyrroline-3-hydroxy-5-carboxylate ⇌ NADP(+) + trans-4-hydroxy-L-proline zwitterion in the intracellular. trans-4-Hydroxy-L-proline:NADP+ 5-oxidoreductase (EC 1.5.1.12, 1.5.1.2), encoded by REQ_37720.
- H(+) + H(+) + NADH(2-) + 1-pyrroline-3-hydroxy-5-carboxylate ⇌ NAD(+) + trans-4-hydroxy-L-proline zwitterion in the intracellular. trans-4-Hydroxy-L-proline:NAD+ 5-oxidoreductase (EC 1.5.1.12, 1.5.1.2), encoded by REQ_37720.
- H(+) + FADH2 + 1-pyrroline-3-hydroxy-5-carboxylate ⇌ trans-4-hydroxy-L-proline zwitterion + FAD in the intracellular. trans-4-Hydroxy-L-proline:(acceptor) oxidoreductase (EC 1.5.-.-, 1.5.1.12, 1.5.99.8), encoded by REQ_37720.
- H(+) + H(+) + NADH(2-) + (S)-1-pyrroline-5-carboxylate ⇌ L-proline + NAD(+) in the intracellular. L-Proline:NAD+ 5-oxidoreductase (EC 1.5.1.2, 1.5.99.8), encoded by REQ_37720 or REQ_14230.
- 2 H2O + NAD(+) + 1-pyrroline-3-hydroxy-5-carboxylate ⇌ H(+) + NADH(2-) + 4-hydroxy-L-glutamate(1-) in the intracellular. L-1-Pyrroline-3-hydroxy-5-carboxylate:NAD+ oxidoreductase (EC 1.5.1.-, 1.5.1.12), encoded by REQ_14220 or MetaCyc_GHKP_1366_MONOMER.
- 2 H2O + NADP(+) + 1-pyrroline-3-hydroxy-5-carboxylate ⇌ H(+) + 4-hydroxy-L-glutamate(1-) + NADPH in the intracellular. L-1-Pyrroline-3-hydroxy-5-carboxylate:NADP+ oxidoreductase (EC 1.5.1.12), encoded by REQ_14220.
- H2O + L-4-hydroxyglutamate semialdehyde + NAD(+) ⇌ 2 H(+) + NADH(2-) + 4-hydroxy-L-glutamate(1-) in the intracellular. L-erythro-4-Hydroxyglutamate:NAD+ oxidoreductase (EC 1.5.1.12, 1.5.99.8), encoded by REQ_14220 or REQ_14230.
- 2 H(+) + NADH(2-) + 4-acetamidobutanoate ⇌ 4-acetamidobutanal + H2O + NAD(+) in the intracellular. N4-Acetylaminobutanal:NAD+ oxidoreductase (EC 1.2.1.3), encoded by MetaCyc_GHKP_96_MONOMER or MetaCyc_GHKP_383_MONOMER or MetaCyc_GHKP_1324_MONOMER or MetaCyc_GHKP_1819_MONOMER or MetaCyc_GHKP_2044_MONOMER or MetaCyc_GHKP_2421_MONOMER or MetaCyc_GHKP_3288_MONOMER or MetaCyc_GHKP_3489_MONOMER or MetaCyc_GHKP_3497_MONOMER or MetaCyc_GHKP_3573_MONOMER or MetaCyc_GHKP_3987_MONOMER.
- H(+) + NH4(+) + 4-acetamidobutanal + hydrogen peroxide ⇌ H(+) + N-acetylputrescinium + H2O + dioxygen in the intracellular. N-Acetylputrescine:oxygen oxidoreductase(deaminating)(flavin-containing) (EC 1.4.3.4), encoded by REQ_00370 or REQ_03580 or REQ_17990.
- 4 H2O + 2 L-citrulline zwitterion + 2 nitric oxide + 3 NADP(+) ⇌ H(+) + 4 dioxygen + 3 NADPH + 2 L-argininium(1+) in the intracellular. L-Arginine,NADPH:oxygen oxidoreductase (nitric-oxide-forming) (EC 1.14.13.165, 1.14.13.39), encoded by REQ_11880.
- L-argininium(1+) + fumarate(2-) ⇌ (N(omega)-L-arginino)succinate(1-) in the intracellular. 2-(Nomega-L-arginino)succinate arginine-lyase (fumarate-forming) (EC 4.3.2.1), encoded by REQ_24820 or MetaCyc_GHKP_2398_MONOMER.
- H(+) + diphosphate(3-) + AMP + (N(omega)-L-arginino)succinate(1-) ⇌ L-citrulline zwitterion + ATP + L-aspartate(1-) in the intracellular. L-Citrulline:L-aspartate ligase (AMP-forming) (EC 6.3.4.5), encoded by REQ_24830 or MetaCyc_GHKP_2399_MONOMER.
- H2O + L-argininium(1+) ⇌ NH4(+) + L-citrulline zwitterion in the intracellular. L-Arginine iminohydrolase (EC 3.5.3.15, 3.5.3.6), encoded by REQ_11880 or MetaCyc_GHKP_1148_MONOMER.
- 2 H(+) + urea + H2O ⇌ CO(2) + 2 NH4(+) in the intracellular. Urea amidohydrolase (EC 3.5.1.5), encoded by REQ_45390 or REQ_45410 or MetaCyc_GHKP_4393_MONOMER or MetaCyc_GHKP_4395_MONOMER.
- 3 H(+) + urea-1-carboxylate + H2O ⇌ 2 CO(2) + 2 NH4(+) in the intracellular. urea-1-carboxylate amidohydrolase (EC 3.5.1.54), encoded by REQ_15710 or MetaCyc_GHKP_608_MONOMER or MetaCyc_GHKP_610_MONOMER or MetaCyc_GHKP_2039_MONOMER.
- 2 H(+) + carbamoyl phosphate(2-) + ADP ⇌ CO(2) + NH4(+) + ATP in the intracellular. ATP:carbamate phosphotransferase (EC 2.7.2.2), no gene assigned.
- H(+) + S-adenosyl-L-methionine ⇌ CO(2) + S-adenosylmethioninaminium in the intracellular. S-adenosyl-L-methionine carboxy-lyase [(5-deoxy-5-adenosyl)(3-aminopropyl)methylsulfonium-forming] (EC 4.1.1.50), no gene assigned.
- H(+) + spermidine(3+) + 5'-S-methyl-5'-thioadenosine ⇌ putrescine + S-adenosylmethioninaminium in the intracellular. S-adenosylmethioninamine:putrescine 3-aminopropyltransferase (EC 2.5.1.16), encoded by REQ_28840.
- H(+) + 5'-S-methyl-5'-thioadenosine + spermine(4+) ⇌ spermidine(3+) + S-adenosylmethioninaminium in the intracellular. S-adenosylmethioninamine:spermidine 3-aminopropyltransferase (EC 2.5.1.16, 2.5.1.22), encoded by REQ_28840 or MetaCyc_GHKP_2780_MONOMER.
- 3 H(+) + carbamoyl phosphate(2-) + 2 ADP + phosphate ⇌ CO(2) + NH4(+) + H2O + 2 ATP in the intracellular. Carbon-dioxide:ammonia ligase (ADP-forming,carbamate-phosphorylating) (EC 6.3.4.16), encoded by MetaCyc_GHKP_2093_MONOMER or MetaCyc_GHKP_2094_MONOMER.
- dioxygen + L-argininium(1+) ⇌ CO(2) + H2O + 4-guanidiniumylbutanamide(1+) in the intracellular. L-Arginine:oxygen 2-oxidoreductase (decarboxylating) (EC 1.13.12.1), no gene assigned.
- H2O + 4-guanidiniumylbutanamide(1+) ⇌ 4-guanidinobutanoic acid zwitterion + NH4(+) in the intracellular. 4-Guanidinobutanamide amidohydrolase (EC 3.5.1.4), encoded by REQ_01410 or REQ_05830 or REQ_26530 or REQ_29220 or REQ_32130 or REQ_42820 or MetaCyc_GHKP_70_MONOMER or MetaCyc_GHKP_134_MONOMER or MetaCyc_GHKP_285_MONOMER or MetaCyc_GHKP_364_MONOMER or MetaCyc_GHKP_485_MONOMER or MetaCyc_GHKP_557_MONOMER or MetaCyc_GHKP_1020_MONOMER or MetaCyc_GHKP_1108_MONOMER or MetaCyc_GHKP_1338_MONOMER or MetaCyc_GHKP_1435_MONOMER or MetaCyc_GHKP_1482_MONOMER or MetaCyc_GHKP_1484_MONOMER or MetaCyc_GHKP_1496_MONOMER or MetaCyc_GHKP_1503_MONOMER or MetaCyc_GHKP_1511_MONOMER or MetaCyc_GHKP_2294_MONOMER or MetaCyc_GHKP_2556_MONOMER or MetaCyc_GHKP_2820_MONOMER or MetaCyc_GHKP_2983_MONOMER or MetaCyc_GHKP_3103_MONOMER or MetaCyc_GHKP_3226_MONOMER or MetaCyc_GHKP_3501_MONOMER or MetaCyc_GHKP_3813_MONOMER or MetaCyc_GHKP_4093_MONOMER or MetaCyc_GHKP_4144_MONOMER or MetaCyc_GHKP_4150_MONOMER or MetaCyc_GHKP_4153_MONOMER or MetaCyc_GHKP_4181_MONOMER or MetaCyc_GHKP_4252_MONOMER or MetaCyc_GHKP_4477_MONOMER.
- urea + 4-aminobutanoate ⇌ 4-guanidinobutanoic acid zwitterion + H2O in the intracellular. 4-Guanidinobutanoate amidinohydrolase (EC 3.5.3.7), no gene assigned.
- H2O + L-argininium(1+) ⇌ L-ornithinium(1+) + urea in the intracellular. L-Arginine amidinohydrolase (EC 3.5.3.1), encoded by MetaCyc_GHKP_4066_MONOMER.
- H(+) + urea-1-carboxylate + ADP + phosphate ⇌ urea + ATP + bicarbonate in the intracellular. Urea:carbon-dioxide ligase (ADP-forming) (EC 6.3.4.6), encoded by REQ_21080 or REQ_38370.
- H(+) + N(omega)-phosphonato-L-arginine + ADP ⇌ ATP + L-argininium(1+) in the intracellular. ATP:L-arginine Nomega-phosphotransferase (EC 2.7.3.3), encoded by MetaCyc_GHKP_2189_MONOMER.
- 2 H(+) + NADH(2-) + N-(3-carboxylatopropanoyl)-L-glutamate(3-) ⇌ N-succinyl-L-glutamic 5-semialdehyde(2-) + H2O + NAD(+) in the intracellular. N-succinyl-L-glutamate 5-semialdehyde:NAD+ oxidoreductase (EC 1.2.1.71), encoded by MetaCyc_GHKP_96_MONOMER or MetaCyc_GHKP_383_MONOMER or MetaCyc_GHKP_1324_MONOMER or MetaCyc_GHKP_1819_MONOMER or MetaCyc_GHKP_2044_MONOMER or MetaCyc_GHKP_2421_MONOMER or MetaCyc_GHKP_3288_MONOMER or MetaCyc_GHKP_3489_MONOMER or MetaCyc_GHKP_3497_MONOMER or MetaCyc_GHKP_3573_MONOMER or MetaCyc_GHKP_3987_MONOMER.
- H(+) + AH2 + (S)-1-pyrroline-5-carboxylate ⇌ L-proline + an oxidized electron acceptor in the intracellular. L-proline:(acceptor) oxidoreductase (EC 1.5.99.8), encoded by REQ_14230 or REQ_37720 or MetaCyc_GHKP_1367_MONOMER.
- H2O + a peptide ⇌ L-proline + a peptide in the intracellular. R00135 (EC 3.4.11.5), encoded by REQ_28670 or REQ_32390.
- ATP + N-acetyl-L-glutamate(2-) ⇌ N-acetyl-L-gamma-glutamyl phosphate(3-) + ADP in the intracellular. ATP:N-acetyl-L-glutamate 5-phosphotransferase (EC 2.7.2.8), encoded by REQ_24870 or MetaCyc_GHKP_2403_MONOMER.
- 2 H(+) + N-carbamoylsarcosinate + ADP + phosphate ⇌ N-methylhydantoin + 2 H2O + ATP in the intracellular. N-Methylimidazolidine-2,4-dione amidohydrolase (ATP-hydrolysing) (EC 3.5.2.14), encoded by REQ_32030 or REQ_32040.
- creatinine + H2O ⇌ creatine zwitterion in the intracellular. Creatinine amidohydrolase (EC 3.5.2.10), encoded by REQ_36200.